1262910.0 (lanl/friendlyNets): Glycine, serine and threonine metabolism
Organism: Oscillibacter sp. CAG:155
19 reactions and 18 genes.
The model file names no subsystems; reactions are grouped by the subsystem or pathway that their identifiers have in BiGG, VMH, KEGG or MetaCyc, so a group may be only a fragment of its pathway.

1. ATP:L-aspartate 4-phosphotransferase (rxn00337_c0), EC 2.7.2.4
   ATP + L-Aspartate <=> 4-Phospho-L-aspartate + ADP  (cytosol)
   Genes: CDC71356.1

2. L-Aspartate-4-semialdehyde:NADP+ oxidoreductase (phosphorylating) (rxn01643_c0), EC 1.2.1.11
   NADPH + H+ + 4-Phospho-L-aspartate => NADP + Phosphate + L-Aspartate4-semialdehyde  (cytosol)
   Genes: CDC70848.1

3. L-Homoserine:NAD+ oxidoreductase (rxn01301_c0), EC 1.1.1.3
   L-Homoserine + NAD <=> NADH + H+ + L-Aspartate4-semialdehyde  (cytosol)
   Genes: CDC71361.1

4. L-Homoserine:NADP+ oxidoreductase (rxn01302_c0), EC 1.1.1.3
   NADP + L-Homoserine <=> NADPH + H+ + L-Aspartate4-semialdehyde  (cytosol)
   Genes: CDC71361.1

5. ATP:(R)-glycerate 3-phosphotransferase (rxn01102_c0), EC 2.7.1.31
   Glycerate + ATP => 3-Phosphoglycerate + ADP + H+  (cytosol)
   Genes: CDC67979.1

6. 3-Phospho-D-glycerate:NAD+ 2-oxidoreductase (rxn01101_c0), EC 1.1.1.95
   NAD + 3-Phosphoglycerate <=> 3-Phosphonooxypyruvate + NADH + H+  (cytosol)
   Genes: CDC68451.1 or CDC68413.1 or CDC68291.1 or CDC68344.1

7. 3-Phosphoserine:2-oxoglutarate aminotransferase (rxn02914_c0), EC 2.6.1.52
   2-Oxoglutarate + phosphoserine <=> L-Glutamate + 3-Phosphonooxypyruvate  (cytosol)
   Genes: CDC68394.1

8. ATP:L-homoserine O-phosphotransferase (rxn01300_c0), EC 2.7.1.39
   ATP + L-Homoserine => O-Phospho-L-homoserine + ADP + H+  (cytosol)
   Genes: CDC71863.1

9. O-phospho-L-homoserine phosphate-lyase (adding water;L-threonine-forming) (rxn01069_c0), EC 4.2.3.1, 4.2.99.2
   H2O + O-Phospho-L-homoserine => Phosphate + L-Threonine  (cytosol)
   Genes: CDC69026.1

10. L-threonine ammonia-lyase (2-oxobutanoate-forming) (rxn00737_c0), EC 4.3.1.19
   L-Threonine => 2-Oxobutyrate + NH3  (cytosol)
   Genes: CDC72189.1

11. L-Threonine:NAD+ oxidoreductase (rxn01068_c0), EC 1.1.1.103
   NAD + L-Threonine <=> L-2-Amino-acetoacetate + NADH + H+  (cytosol)
   Genes: CDC68104.1

12. L-threonine acetaldehyde-lyase (glycine-forming) (rxn00541_c0), EC 4.1.2.5
   L-Threonine <=> Glycine + Acetaldehyde  (cytosol)
   Genes: CDC73024.1

13. 5,10-Methylenetetrahydrofolate:glycine hydroxymethyltransferase (rxn00692_c0), EC 2.1.2.1
   5-10-Methylenetetrahydrofolate + H2O + Glycine <=> Tetrahydrofolate + L-Serine  (cytosol)
   Genes: CDC70144.1

14. L-serine ammonia-lyase (rxn00165_c0), EC 4.2.1.13, 4.3.1.17, 4.3.1.19
   L-Serine => NH3 + Pyruvate  (cytosol)
   Genes: CDC72189.1 or (CDC72056.1 and CDC72037.1)

15. L-serine hydro-lyase (adding homocysteine; L-cystathionine-forming) (rxn15167_c0), EC 4.2.1.22
   L-Serine + Homocysteine => H2O + (2R)-2-azaniumyl-4-{[(2R)-2-azaniumyl-2-carboxylatoethyl]sulfanyl}butanoate  (cytosol)

16. L-Allothreonine acetaldehyde-lyase (rxn04142_c0), EC 4.1.2.48, 4.1.2.49, 4.1.2.5
   L-Allothreonine <=> Glycine + Acetaldehyde  (cytosol)
   Genes: CDC73024.1

17. Succinyl-CoA:glycine C-succinyl-transferase(decarboxylating) (rxn00599_c0), EC 2.3.1.37
   Glycine + H+ + Succinyl-CoA => CoA + CO2 + 5-Aminolevulinate  (cytosol)

18. O-phospho-L-serine phosphohydrolase (rxn00420_c0), EC 3.1.3.3
   phosphoserine + H2O => Phosphate + L-Serine  (cytosol)
   Genes: CDC71863.1

19. choline dehydrogenase (rxn10770_c0), EC 1.1.1.1
   Choline + NAD <=> Betaine aldehyde + NADH + H+  (cytosol)
   Genes: CDC68084.1

Genes: CDC72189.1, CDC72056.1, CDC72037.1, CDC71356.1, CDC67979.1, CDC70144.1, CDC71361.1, CDC70848.1, CDC71863.1, CDC69026.1, CDC68451.1, CDC68413.1, CDC68291.1, CDC68344.1, CDC68104.1, CDC73024.1, CDC68084.1, CDC68394.1